One subsystem of Gut microbiome atlas model msp_0123, a genome-scale metabolic model of Prevotella sp. CAG:520 (metagenomic species pangenome msp_0123): 7 reactions.
The model file names no subsystems; reactions are grouped by the subsystem or pathway that their identifiers have in BiGG, VMH, KEGG or MetaCyc, so a group may be only a fragment of its pathway.

- ATP + D-Glucose → ADP + D-glucose-6-phosphate in the cytosol. ATP:D-glucose 6-phosphotransferase (EC 2.7.1.1, 2.7.1.2), no gene assigned.
- NADH + H+ + 2-Inosose → NAD + L-Inositol in the cytosol. myo-Inositol:NAD+ 2-oxidoreductase (EC 1.1.1.18), no gene assigned.
- H2O + Inositol 3-phosphate → Phosphate + H+ + L-Inositol in the cytosol. 1D-myo-Inositol 3-phosphate phosphahydrolase (EC 3.1.3.25), no gene assigned.
- Glucose-1-phosphate + TTP ⇌ PPi + dTDPglucose in the cytosol. dTTP:alpha-D-glucose-1-phosphate thymidylyltransferase (EC 2.7.7.24, 2.7.7.33), no gene assigned.
- dTDPglucose → H2O + dTDP-4-oxo-6-deoxy-D-glucose in the cytosol. dTDPglucose 4,6-hydro-lyase (EC 4.2.1.46), no gene assigned.
- dTDP-4-oxo-6-deoxy-D-glucose ⇌ dTDP-4-oxo-L-rhamnose in the cytosol. dTDP-4-dehydro-6-deoxy-D-glucose 3,5-epimerase (EC 5.1.3.13), no gene assigned.
- NADPH + H+ + dTDP-4-oxo-L-rhamnose → NADP + dTDP-rhamnose in the cytosol. dTDP-6-deoxy-L-mannose:NADP+ 4-oxidoreductase (EC 1.1.1.133), no gene assigned.

Subsystem: Streptomycin biosynthesis